One subsystem of JX_bin_31_pep (JianfengLiu1/Biohydrogen_GEMs_iMeta), a genome-scale metabolic model of an organism or community that the file does not name: 21 reactions and 22 genes.
The model file names no subsystems; reactions are grouped by the subsystem or pathway that their identifiers have in BiGG, VMH, KEGG or MetaCyc, so a group may be only a fragment of its pathway.

1. Enolase, EC 4.2.1.11
   D-Glycerate 2-phosphate ⇌ H2O + Phosphoenolpyruvate  (cytosol)
   Genes: JX_bin_31_GM000865

2. Pyruvate kinase, EC 2.7.1.40
   ADP + H+ + Phosphoenolpyruvate → ATP + Pyruvate  (cytosol)
   Genes: JX_bin_31_GM000859

3. L-lactate dehydrogenase, EC 1.1.1.27
   L-Lactate + NAD+ ⇌ H+ + NADH + Pyruvate  (cytosol)
   Genes: JX_bin_31_GM001095

4. Pyruvate dehydrogenase, EC 1.2.1.51, 1.2.4.1, 1.8.1.4, 2.3.1.12
   CoA + NAD+ + Pyruvate → Acetyl-CoA + CO2 + NADH  (cytosol)
   Genes: JX_bin_31_GM000904 and JX_bin_31_GM000905 and JX_bin_31_GM001468

5. Pyruvate-ferredoxin oxidoreductase, EC 1.2.7.1, 1.2.7.11
   CoA + 2 Oxidized ferredoxin + Pyruvate → Acetyl-CoA + CO2 + 2 Reduced ferredoxin + H+  (cytosol)
   Genes: JX_bin_31_GM000026

6. Glycine-cleavage complex, EC 1.8.1.4
   Dihydrolipolprotein H2S2X + NAD+ → H+ + Lipoylprotein S2X + NADH  (cytosol)
   Genes: JX_bin_31_GM001468 or (JX_bin_31_GM000902 and JX_bin_31_GM001468) or (JX_bin_31_GM001468 and JX_bin_31_GM001469)

7. Glucose-1-phosphate adenylyltransferase, EC 2.7.7.27
   ATP + D-Glucose 1-phosphate + H+ → ADPglucose + Diphosphate  (cytosol)
   Genes: JX_bin_31_GM000981

8. GalMr_2
   Alpha D-glucose ⇌ D-Glucose  (cytosol)
   Genes: JX_bin_31_GM000178

9. Hexokinase (D-glucose:ATP), EC 2.7.1.1, 2.7.1.2
   ATP + D-Glucose → ADP + D-Glucose 6-phosphate + H+  (cytosol)
   Genes: JX_bin_31_GM001004

10. Glucose-6-phosphate isomerase, EC 5.3.1.9
   D-Glucose 6-phosphate ⇌ D-Fructose 6-phosphate  (cytosol)
   Genes: JX_bin_31_GM001314

11. Phosphofructokinase, EC 2.7.1.11
   ATP + D-Fructose 6-phosphate → ADP + D-Fructose 1,6-bisphosphate + H+  (cytosol)
   Genes: JX_bin_31_GM000860

12. Fructose-bisphosphate aldolase, EC 4.1.2.13
   D-Fructose 1,6-bisphosphate ⇌ Dihydroxyacetone phosphate + Glyceraldehyde 3-phosphate  (cytosol)
   Genes: JX_bin_31_GM000261 or JX_bin_31_GM000857

13. Triose-phosphate isomerase, EC 5.3.1.1
   Dihydroxyacetone phosphate ⇌ Glyceraldehyde 3-phosphate  (cytosol)
   Genes: JX_bin_31_GM000281

14. Glyceraldehyde-3-phosphate dehydrogenase, EC 1.2.1.12, 1.2.1.59
   Glyceraldehyde 3-phosphate + NAD+ + Phosphate ⇌ 3-Phospho-D-glyceroyl phosphate + H+ + NADH  (cytosol)
   Genes: JX_bin_31_GM000282

15. Glyceraldehyde-3-phosphate dehydrogenase (NAD(P)+) (phosphorylating), EC 1.2.1.13, 1.2.1.59
   3-Phospho-D-glyceroyl phosphate + H+ + NADPH → Glyceraldehyde 3-phosphate + NADP+ + Phosphate  (cytosol)
   Genes: JX_bin_31_GM000282

16. Phosphoglycerate kinase, EC 2.7.2.3
   3-Phospho-D-glycerate + ATP ⇌ 3-Phospho-D-glyceroyl phosphate + ADP  (cytosol)
   Genes: JX_bin_31_GM000281

17. Fructose-bisphosphatase, EC 3.1.3.11
   D-Fructose 1,6-bisphosphate + H2O → D-Fructose 6-phosphate + Phosphate  (cytosol)
   Genes: JX_bin_31_GM000414

18. Glucose-6-phosphateisomerase,glycosome
   Alpha-D-glucose 6 phosphate ⇌ D-Fructose 6-phosphate  (cytosol)
   Genes: JX_bin_31_GM001314

19. Phosphoglycerate mutase, EC 5.4.2.1, 5.4.2.11, 5.4.2.12
   D-Glycerate 2-phosphate ⇌ 3-Phospho-D-glycerate  (cytosol)
   Genes: JX_bin_31_GM000226 or JX_bin_31_GM001384

20. 1,4-alpha-glucan branching enzyme (glycogen -> bglycogen), EC 2.4.1.18
   Glycogen C6H10O5 → Branching glycogen  (cytosol)
   Genes: JX_bin_31_GM000574

21. Glycogen debranching enzyme (bglycogen -> glycogen), EC 2.4.1.18
   Branching glycogen → Glycogen C6H10O5  (cytosol)

Genes: JX_bin_31_GM000865, JX_bin_31_GM000261, JX_bin_31_GM000857, JX_bin_31_GM000414, JX_bin_31_GM000282, JX_bin_31_GM001468, JX_bin_31_GM000902, JX_bin_31_GM001469, JX_bin_31_GM000574, JX_bin_31_GM000981, JX_bin_31_GM000178, JX_bin_31_GM001004, JX_bin_31_GM001095, JX_bin_31_GM000904, JX_bin_31_GM000905, JX_bin_31_GM000860, JX_bin_31_GM001314, JX_bin_31_GM000281, JX_bin_31_GM000226, JX_bin_31_GM001384, JX_bin_31_GM000026, JX_bin_31_GM000859

Subsystem: Glycolysis / Gluconeogenesis